45067.5 (emmamglass/ProbioticsAndWomensHealth): Caprolactam degradation
Organism: Legionella lansingensis
3 reactions and 4 genes.
The model file names no subsystems; reactions are grouped by the subsystem or pathway that their identifiers have in BiGG, VMH, KEGG or MetaCyc, so a group may be only a fragment of its pathway.
Identifiers like kphy:AOZ06_24390 are KEGG genes, often of other species, which seem to stand in for this genome's matching genes.

- 2-Oxepanone + H2O -> 6-Hydroxyhexanoate + H+ in the cytosol. epsilon-Caprolactone lactonohydrolase (EC 3.1.1.-, 3.1.1.17), encoded by kphy:AOZ06_24390 or lmoi:VV02_08280.
- N-Cyclohexylformamide + H+ <-> Cyclohexyl isocyanide + H2O in the cytosol. N-cyclohexylformamide hydro-lyase (EC 4.2.1.103), encoded by llg:44548918_01174.
- Cyclohexane + NADH + O2 + H+ -> Hexalin + H2O + NAD in the cytosol. rxn04754 (EC 1.14.15.-), encoded by llg:44548918_02745.